One subsystem of fumarateanerobicNO3 (SBRG/MetPath), a genome-scale metabolic model of Escherichia coli str. K-12 substr. MG1655: 270 reactions and 7 genes (part 1 of 2).

1. (R)-Propane-1,2-diol transport via diffusion (extracellular to periplasm)
   (R)-Propane-1,2-diol [extracellular space] <=> (R)-Propane-1,2-diol [periplasm]
   Genes: phoE [b0241] or ompF [b0929] or ompN [b1377] or ompC [b2215]

2. (S)-Propane-1,2-diol transport via diffusion (extracellular to periplasm)
   (S)-Propane-1,2-diol [extracellular space] <=> (S)-Propane-1,2-diol [periplasm]
   Genes: phoE [b0241] or ompF [b0929] or ompN [b1377] or ompC [b2215]

3. 23cAMP transport via diffusion (extracellular to periplasm)
   2',3'-Cyclic AMP [extracellular space] <=> 2',3'-Cyclic AMP [periplasm]
   Genes: phoE [b0241] or ompF [b0929] or ompN [b1377] or ompC [b2215]

4. 23cCMP transport via diffusion (extracellular to periplasm)
   2',3'-Cyclic CMP [extracellular space] <=> 2',3'-Cyclic CMP [periplasm]
   Genes: phoE [b0241] or ompF [b0929] or ompN [b1377] or ompC [b2215]

5. 23cGMP transport via diffusion (extracellular to periplasm)
   2',3'-Cyclic GMP [extracellular space] <=> 2',3'-Cyclic GMP [periplasm]
   Genes: phoE [b0241] or ompF [b0929] or ompN [b1377] or ompC [b2215]

6. 23cUMP transport via diffusion (extracellular to periplasm)
   2',3'-Cyclic UMP [extracellular space] <=> 2',3'-Cyclic UMP [periplasm]
   Genes: phoE [b0241] or ompF [b0929] or ompN [b1377] or ompC [b2215]

7. 2,3-diaminopropionate transport via diffusion
   2,3-diaminopropionate [extracellular space] <=> 2,3-diaminopropionate [periplasm]
   Genes: phoE [b0241] or ompF [b0929] or ompN [b1377] or ompC [b2215]

8. Meso-2,6-Diaminoheptanedioate transport via diffusion (extracellular to periplasm)
   Meso-2,6-Diaminoheptanedioate [extracellular space] <=> Meso-2,6-Diaminoheptanedioate [periplasm]
   Genes: phoE [b0241] or ompF [b0929] or ompN [b1377] or ompC [b2215]

9. Dihydroxyphenylacetaldehyde transport via diffusion (extracellular to periplasm)
   3,4-Dihydroxyphenylacetaldehyde [extracellular space] <=> 3,4-Dihydroxyphenylacetaldehyde [periplasm]
   Genes: phoE [b0241] or ompF [b0929] or ompN [b1377] or ompC [b2215]

10. 3AMP transport via diffusion (extracellular to periplasm)
   3'-AMP [extracellular space] <=> 3'-AMP [periplasm]
   Genes: phoE [b0241] or ompF [b0929] or ompN [b1377] or ompC [b2215]

11. 3CMP transport via diffusion (extracellular to periplasm)
   3'-cmp [extracellular space] <=> 3'-cmp [periplasm]
   Genes: phoE [b0241] or ompF [b0929] or ompN [b1377] or ompC [b2215]

12. 3GMP transport via diffusion (extracellular to periplasm)
   3'-GMP [extracellular space] <=> 3'-GMP [periplasm]
   Genes: ompF [b0929] or ompN [b1377] or ompC [b2215] or phoE [b0241]

13. 3-hydroxypropionate transport via diffusion (extracellular to periplasm)
   3-Hydroxypropanoate [extracellular space] <=> 3-Hydroxypropanoate [periplasm]
   Genes: ompN [b1377] or ompF [b0929] or ompC [b2215] or phoE [b0241]

14. LalaDgluMdap (tripeptide) transport via diffusion (extracellular to periplasm)
   L-alanine-D-glutamate-meso-2,6-diaminoheptanedioate [extracellular space] <=> L-alanine-D-glutamate-meso-2,6-diaminoheptanedioate [periplasm]
   Genes: phoE [b0241] or ompF [b0929] or ompN [b1377] or ompC [b2215]

15. 3UMP transport via diffusion (extracellular to periplasm)
   3'-UMP [extracellular space] <=> 3'-UMP [periplasm]
   Genes: phoE [b0241] or ompF [b0929] or ompN [b1377] or ompC [b2215]

16. 4-hydroxyphenylacetaldehyde transport via diffusion (extracellular to periplasm)
   4-Hydroxyphenylacetaldehyde [extracellular space] <=> 4-Hydroxyphenylacetaldehyde [periplasm]
   Genes: phoE [b0241] or ompF [b0929] or ompN [b1377] or ompC [b2215]

17. LalaDgluMdapDala (pentapeptide) transport via diffusion (extracellular to periplasm)
   L-alanine-D-glutamate-meso-2,6-diaminoheptanedioate-D-alanine [extracellular space] <=> L-alanine-D-glutamate-meso-2,6-diaminoheptanedioate-D-alanine [periplasm]
   Genes: phoE [b0241] or ompF [b0929] or ompN [b1377] or ompC [b2215]

18. 5-Dehydro-D-gluconate transport via diffusion (extracellular to periplasm)
   5-Dehydro-D-gluconate [extracellular space] <=> 5-Dehydro-D-gluconate [periplasm]
   Genes: phoE [b0241] or ompF [b0929] or ompC [b2215] or ompN [b1377]

19. 5-Methylthio-D-ribose transport via proton diffusion (extracellular to periplasm)
   5-Methylthio-D-ribose [extracellular space] <=> 5-Methylthio-D-ribose [periplasm]
   Genes: ompN [b1377] or ompF [b0929] or ompC [b2215] or phoE [b0241]

20. 4-aminobutyrate transport via diffusion (extracellular to periplasm)
   4-Aminobutanoate [extracellular space] <=> 4-Aminobutanoate [periplasm]
   Genes: phoE [b0241] or ompF [b0929] or ompN [b1377] or ompC [b2215]

21. Acetoacetate transport via diffusion (extracellular to periplasm)
   Acetoacetate [extracellular space] <=> Acetoacetate [periplasm]
   Genes: phoE [b0241] or ompF [b0929] or ompN [b1377] or ompC [b2215]

22. Acetaldehyde transport via diffusion (extracellular to periplasm)
   Acetaldehyde [extracellular space] <=> Acetaldehyde [periplasm]
   Genes: phoE [b0241] or ompF [b0929] or ompN [b1377] or ompC [b2215]

23. N-acetyl-D-galactosamine 1-phosphate transport via diffusion (extracellular to periplasm)
   N-Acetyl-D-galactosamine 1-phosphate [extracellular space] <=> N-Acetyl-D-galactosamine 1-phosphate [periplasm]
   Genes: phoE [b0241] or ompF [b0929] or ompN [b1377] or ompC [b2215]

24. N-acetyl-D-galactosamine transport via diffusion (extracellular to periplasm)
   N-Acetyl-D-galactosamine [extracellular space] <=> N-Acetyl-D-galactosamine [periplasm]
   Genes: phoE [b0241] or ompF [b0929] or ompN [b1377] or ompC [b2215]

25. N-acetyl-D-glucosamine 1-phosphate transport via diffusion (extracellular to periplasm)
   N-Acetyl-D-glucosamine 1-phosphate [extracellular space] <=> N-Acetyl-D-glucosamine 1-phosphate [periplasm]
   Genes: phoE [b0241] or ompF [b0929] or ompN [b1377] or ompC [b2215]

26. N-Acetyl-D-glucosamine transport via diffusion (extracellular to periplasm)
   N-Acetyl-D-glucosamine [extracellular space] <=> N-Acetyl-D-glucosamine [periplasm]
   Genes: phoE [b0241] or ompF [b0929] or ompN [b1377] or ompC [b2215]

27. N-acetyl-D-mannosamine transport via diffusion (extracellular to periplasm)
   N-Acetyl-D-mannosamine [extracellular space] <=> N-Acetyl-D-mannosamine [periplasm]
   Genes: phoE [b0241] or ompF [b0929] or ompN [b1377] or ompC [b2215]

28. N-acetylmuramate transport via diffusion (extracellular to periplasm)
   N-Acetylmuramate [extracellular space] => N-Acetylmuramate [periplasm]
   Genes: phoE [b0241] or ompF [b0929] or ompN [b1377] or ompC [b2215]

29. O-Acetyl-L-serine transport via diffusion (extracellular to periplasm)
   O-Acetyl-L-serine [extracellular space] <=> O-Acetyl-L-serine [periplasm]
   Genes: ompN [b1377] or ompC [b2215] or phoE [b0241] or ompF [b0929]

30. Acetate transport via diffusion (extracellular to periplasm)
   Acetate [extracellular space] <=> Acetate [periplasm]
   Genes: phoE [b0241] or ompF [b0929] or ompN [b1377] or ompC [b2215]

31. Adenine transport via diffusion (extracellular to periplasm)
   Adenine [extracellular space] <=> Adenine [periplasm]
   Genes: phoE [b0241] or ompF [b0929] or ompN [b1377] or ompC [b2215]

32. Agmatine transport via diffusion (extracellular to periplasm)
   Agmatine [extracellular space] <=> Agmatine [periplasm]
   Genes: phoE [b0241] or ompF [b0929] or ompN [b1377] or ompC [b2215]

33. Alpha-ketoglutarate transport via diffusion (extracellular to periplasm)
   2-Oxoglutarate [extracellular space] <=> 2-Oxoglutarate [periplasm]
   Genes: phoE [b0241] or ompF [b0929] or ompN [b1377] or ompC [b2215]

34. D-alanyl-D-alanine (DalaDala) transport via diffusion (extracellular to periplasm)
   D-Alanyl-D-alanine [extracellular space] <=> D-Alanyl-D-alanine [periplasm]
   Genes: phoE [b0241] or ompF [b0929] or ompN [b1377] or ompC [b2215]

35. L-alanine transport via diffusion (extracellular to periplasm)
   L-Alanine [extracellular space] <=> L-Alanine [periplasm]
   Genes: phoE [b0241] or ompF [b0929] or ompN [b1377] or ompC [b2215]

36. Allantoin transport via diffusion (extracellular to periplasm)
   Allantoin [extracellular space] <=> Allantoin [periplasm]
   Genes: phoE [b0241] or ompF [b0929] or ompN [b1377] or ompC [b2215]

37. Allose transport via diffusion (extracellular to periplasm)
   D-Allose [extracellular space] <=> D-Allose [periplasm]
   Genes: phoE [b0241] or ompF [b0929] or ompN [b1377] or ompC [b2215]

38. AMP transport via diffusion (extracellular to periplasm)
   AMP [extracellular space] <=> AMP [periplasm]
   Genes: ompC [b2215] or ompF [b0929] or ompN [b1377] or phoE [b0241]

39. GlcNAc-anhMurNAc transport via diffusion (extracellular to periplasm)
   N-Acetyl-D-glucosamine(anhydrous)N-Acetylmuramic acid [extracellular space] <=> N-Acetyl-D-glucosamine(anhydrous)N-Acetylmuramic acid [periplasm]
   Genes: phoE [b0241] or ompF [b0929] or ompN [b1377] or ompC [b2215]

40. Arbutin transport via diffusion (extracellular to periplasm)
   Arbutin [extracellular space] => Arbutin [periplasm]
   Genes: ompC [b2215] or ompN [b1377] or phoE [b0241] or ompF [b0929]

41. L-arabinose transport via diffusion (extracellular to periplasm)
   L-Arabinose [extracellular space] <=> L-Arabinose [periplasm]
   Genes: phoE [b0241] or ompF [b0929] or ompN [b1377] or ompC [b2215]

42. L-arginine transport via diffusion (extracellular to periplasm)
   L-Arginine [extracellular space] <=> L-Arginine [periplasm]
   Genes: phoE [b0241] or ompF [b0929] or ompN [b1377] or ompC [b2215]

43. L-ascorbate transport via diffusion (extracellular to periplasm)
   L-Ascorbate [extracellular space] <=> L-Ascorbate [periplasm]
   Genes: phoE [b0241] or ompF [b0929] or ompN [b1377] or ompC [b2215]

44. L-asparagine transport via diffusion (extracellular to periplasm)
   L-Asparagine [extracellular space] <=> L-Asparagine [periplasm]
   Genes: phoE [b0241] or ompF [b0929] or ompN [b1377] or ompC [b2215]

45. Arsenite transport via diffusion (extracellular to periplasm)
   Arsenite [extracellular space] <=> Arsenite [periplasm]
   Genes: phoE [b0241] or ompF [b0929] or ompN [b1377] or ompC [b2215]

46. L-aspartate transport via diffusion (extracellular to periplasm)
   L-Aspartate [extracellular space] <=> L-Aspartate [periplasm]
   Genes: phoE [b0241] or ompF [b0929] or ompN [b1377] or ompC [b2215]

47. Beta-alanine transport via diffusion (extracellular to periplasm)
   Beta-Alanine [extracellular space] <=> Beta-Alanine [periplasm]
   Genes: phoE [b0241] or ompF [b0929] or ompN [b1377] or ompC [b2215]

48. Biotin transport via diffusion (extracellular to periplasm)
   Biotin [extracellular space] <=> Biotin [periplasm]
   Genes: ompC [b2215] or ompN [b1377] or phoE [b0241] or ompF [b0929]

49. Butanesulfonate transport via diffusion (extracellular to periplasm)
   Butanesulfonate [extracellular space] <=> Butanesulfonate [periplasm]
   Genes: phoE [b0241] or ompF [b0929] or ompN [b1377] or ompC [b2215]

50. Butyrate transport via diffusion (extracellular to periplasm)
   Butyrate (n-C4:0) [extracellular space] <=> Butyrate (n-C4:0) [periplasm]
   Genes: phoE [b0241] or ompF [b0929] or ompN [b1377] or ompC [b2215]

51. Calcium (Ca+2) transport via diffusion (extracellular to periplasm), EC 3.6.3.8
   Calcium [extracellular space] <=> Calcium [periplasm]
   Genes: phoE [b0241] or ompF [b0929] or ompN [b1377] or ompC [b2215]

52. Cadmium (Cd+2) transport via diffusion (extracellular to periplasm)
   Cadmium [extracellular space] <=> Cadmium [periplasm]
   Genes: phoE [b0241] or ompF [b0929] or ompN [b1377] or ompC [b2215]

53. L-Cysteinylglycine transport via diffusion (extracellular to periplasm)
   Cys-Gly [extracellular space] <=> Cys-Gly [periplasm]
   Genes: phoE [b0241] or ompF [b0929] or ompN [b1377] or ompC [b2215]

54. Choline transport via diffusion (extracellular to periplasm)
   Choline [extracellular space] <=> Choline [periplasm]
   Genes: phoE [b0241] or ompF [b0929] or ompN [b1377] or ompC [b2215]

55. Chitobiose transport via diffusion (extracellular to periplasm)
   N,N'-diacetylchitobiose [extracellular space] <=> N,N'-diacetylchitobiose [periplasm]
   Genes: ompC [b2215] or ompF [b0929] or ompN [b1377] or phoE [b0241]

56. Citrate transport via diffusion (extracellular to periplasm)
   Citrate [extracellular space] <=> Citrate [periplasm]
   Genes: phoE [b0241] or ompF [b0929] or ompN [b1377] or ompC [b2215]

57. Chloride (Cl-1) transport via diffusion (extracellular to periplasm)
   Chloride [extracellular space] <=> Chloride [periplasm]
   Genes: phoE [b0241] or ompF [b0929] or ompN [b1377] or ompC [b2215]

58. CMP transport via diffusion (extracellular to periplasm)
   CMP [extracellular space] <=> CMP [periplasm]
   Genes: phoE [b0241] or ompF [b0929] or ompN [b1377] or ompC [b2215]

59. Chloramphenicol transport via diffusion (extracellular to periplasm)
   Chloramphenicol [extracellular space] <=> Chloramphenicol [periplasm]
   Genes: ompN [b1377] or ompC [b2215] or ompF [b0929] or phoE [b0241]

60. CO2 transport via diffusion (extracellular to periplasm)
   CO2 [extracellular space] <=> CO2 [periplasm]
   Genes: phoE [b0241] or ompF [b0929] or ompN [b1377] or ompC [b2215]

61. Cobalt (Co+2) transport via diffusion (extracellular to periplasm)
   Co2+ [extracellular space] <=> Co2+ [periplasm]
   Genes: phoE [b0241] or ompF [b0929] or ompN [b1377] or ompC [b2215]

62. D-carnitine transport via diffusion (extracellular to periplasm)
   D-Carnitine [extracellular space] <=> D-Carnitine [periplasm]
   Genes: ompN [b1377] or ompC [b2215] or ompF [b0929] or phoE [b0241]

63. L-carnitine transport via diffusion (extracellular to periplasm)
   L-Carnitine [extracellular space] <=> L-Carnitine [periplasm]
   Genes: phoE [b0241] or ompF [b0929] or ompN [b1377] or ompC [b2215]

64. Cytosine transport via diffusion (extracellular to periplasm)
   Cytosine [extracellular space] <=> Cytosine [periplasm]
   Genes: phoE [b0241] or ompF [b0929] or ompN [b1377] or ompC [b2215]

65. Copper (Cu+2) transport via diffusion (extracellular to periplasm)
   Cu2+ [extracellular space] <=> Cu2+ [periplasm]
   Genes: ompC [b2215] or phoE [b0241] or ompF [b0929] or ompN [b1377]

66. Copper (Cu+1) transport via diffusion (extracellular to periplasm)
   Cu+ [extracellular space] <=> Cu+ [periplasm]
   Genes: phoE [b0241] or ompF [b0929] or ompN [b1377] or ompC [b2215]

67. Cyanide transport via diffusion (extracellular to periplasm)
   Hydrogen cyanide [extracellular space] <=> Hydrogen cyanide [periplasm]
   Genes: phoE [b0241] or ompF [b0929] or ompN [b1377] or ompC [b2215]

68. Cyanate transport via diffusion (extracellular to periplasm)
   Cyanate [extracellular space] <=> Cyanate [periplasm]
   Genes: phoE [b0241] or ompF [b0929] or ompN [b1377] or ompC [b2215]

69. D-cysteine transport via diffusion (extracellular to periplasm)
   D-Cysteine [extracellular space] <=> D-Cysteine [periplasm]
   Genes: phoE [b0241] or ompF [b0929] or ompN [b1377] or ompC [b2215]

70. L-cysteine transport via diffusion (extracellular to periplasm)
   L-Cysteine [extracellular space] <=> L-Cysteine [periplasm]
   Genes: phoE [b0241] or ompF [b0929] or ompN [b1377] or ompC [b2215]

71. Cytidine transport via diffusion (extracellular to periplasm)
   Cytidine [extracellular space] <=> Cytidine [periplasm]
   Genes: phoE [b0241] or ompF [b0929] or ompN [b1377] or ompC [b2215]

72. D-lactate transport via diffusion (extracellular to periplasm)
   D-Lactate [extracellular space] <=> D-Lactate [periplasm]
   Genes: phoE [b0241] or ompF [b0929] or ompN [b1377] or ompC [b2215]

73. D-Alanine transport via diffusion (extracellular to periplasm)
   D-Alanine [extracellular space] <=> D-Alanine [periplasm]
   Genes: phoE [b0241] or ompF [b0929] or ompN [b1377] or ompC [b2215]

74. DAMP transport via diffusion (extracellular to periplasm)
   DAMP [extracellular space] <=> DAMP [periplasm]
   Genes: phoE [b0241] or ompF [b0929] or ompN [b1377] or ompC [b2215]

75. 1,5-Diaminopentane transport via diffusion (extracellular to periplasm)
   1,5-Diaminopentane [extracellular space] <=> 1,5-Diaminopentane [periplasm]
   Genes: phoE [b0241] or ompF [b0929] or ompN [b1377] or ompC [b2215]

76. Decanoate transport via diffusion (extracellular to periplasm)
   Decanoate (n-C10:0) [extracellular space] <=> Decanoate (n-C10:0) [periplasm]
   Genes: phoE [b0241] or ompF [b0929] or ompN [b1377] or ompC [b2215]

77. DCMP transport via diffusion (extracellular to periplasm)
   DCMP [extracellular space] <=> DCMP [periplasm]
   Genes: phoE [b0241] or ompF [b0929] or ompN [b1377] or ompC [b2215]

78. 2-dehydro-3-deoxy-D-gluconate transport via diffusion (extracellular to periplasm)
   2-Dehydro-3-deoxy-D-gluconate [extracellular space] <=> 2-Dehydro-3-deoxy-D-gluconate [periplasm]
   Genes: ompF [b0929] or ompN [b1377] or ompC [b2215] or phoE [b0241]

79. DGMP transport via diffusion (extracellular to periplasm)
   DGMP [extracellular space] <=> DGMP [periplasm]
   Genes: phoE [b0241] or ompF [b0929] or ompN [b1377] or ompC [b2215]

80. Deoxyguanosine transport via diffusion (extracellular to periplasm)
   Deoxyguanosine [extracellular space] <=> Deoxyguanosine [periplasm]
   Genes: phoE [b0241] or ompF [b0929] or ompN [b1377] or ompC [b2215]

81. Dihydroxyacetone transport via diffusion (extracellular to periplasm)
   Dihydroxyacetone [extracellular space] <=> Dihydroxyacetone [periplasm]
   Genes: phoE [b0241] or ompF [b0929] or ompN [b1377] or ompC [b2215]

82. DIMP transport via diffusion (extracellular to periplasm)
   DIMP [extracellular space] <=> DIMP [periplasm]
   Genes: phoE [b0241] or ompF [b0929] or ompN [b1377] or ompC [b2215]

83. Deoxyinosine transport via diffusion (extracellular to periplasm)
   Deoxyinosine [extracellular space] <=> Deoxyinosine [periplasm]
   Genes: phoE [b0241] or ompF [b0929] or ompN [b1377] or ompC [b2215]

84. Dimethyl sulfoxide transport via diffusion (extracellular to periplasm)
   Dimethyl sulfoxide [extracellular space] <=> Dimethyl sulfoxide [periplasm]
   Genes: phoE [b0241] or ompF [b0929] or ompN [b1377] or ompC [b2215]

85. Dimethyl sulfide transport via diffusion (extracellular to periplasm)
   Dimethyl sulfide [extracellular space] <=> Dimethyl sulfide [periplasm]
   Genes: phoE [b0241] or ompF [b0929] or ompN [b1377] or ompC [b2215]

86. Dopamine transport via diffusion (extracellular to periplasm)
   Dopamine [extracellular space] <=> Dopamine [periplasm]
   Genes: phoE [b0241] or ompF [b0929] or ompN [b1377] or ompC [b2215]

87. Doxorubicin transport via diffusion (extracellular to periplasm)
   Doxorubicin [extracellular space] <=> Doxorubicin [periplasm]
   Genes: ompN [b1377] or ompC [b2215] or ompF [b0929] or phoE [b0241]

88. D-serine transport via diffusion (extracellular to periplasm)
   D-Serine [extracellular space] <=> D-Serine [periplasm]
   Genes: phoE [b0241] or ompF [b0929] or ompN [b1377] or ompC [b2215]

89. DTMP transport via diffusion (extracellular to periplasm)
   DTMP [extracellular space] <=> DTMP [periplasm]
   Genes: phoE [b0241] or ompF [b0929] or ompN [b1377] or ompC [b2215]

90. DUMP transport via diffusion (extracellular to periplasm)
   DUMP [extracellular space] <=> DUMP [periplasm]
   Genes: phoE [b0241] or ompF [b0929] or ompN [b1377] or ompC [b2215]

91. Ethanolamine transport via diffusion (extracellular)
   Ethanolamine [extracellular space] <=> Ethanolamine [periplasm]
   Genes: phoE [b0241] or ompF [b0929] or ompN [b1377] or ompC [b2215]

92. Ethanesulfonate transport via diffusion (extracellular to periplasm)
   Ethanesulfonate [extracellular space] <=> Ethanesulfonate [periplasm]
   Genes: phoE [b0241] or ompF [b0929] or ompN [b1377] or ompC [b2215]

93. Ethanol transport via diffusion (extracellular to periplasm)
   Ethanol [extracellular space] <=> Ethanol [periplasm]
   Genes: phoE [b0241] or ompF [b0929] or ompN [b1377] or ompC [b2215]

94. Fructose 6-phosphate transport via diffusion (extracellular to periplasm)
   D-Fructose 6-phosphate [extracellular space] <=> D-Fructose 6-phosphate [periplasm]
   Genes: phoE [b0241] or ompF [b0929] or ompN [b1377] or ompC [b2215]

95. Formaldehyde transport via diffusion (extracellular to periplasm)
   Formaldehyde [extracellular space] <=> Formaldehyde [periplasm]
   Genes: phoE [b0241] or ompF [b0929] or ompN [b1377] or ompC [b2215]

96. Iron (II) transport via diffusion (extracellular to periplasm)
   Fe2+ [extracellular space] <=> Fe2+ [periplasm]
   Genes: phoE [b0241] or ompF [b0929] or ompN [b1377] or ompC [b2215]

97. Iron (III) transport via diffusion (extracellular to periplasm)
   Fe3+ [extracellular space] <=> Fe3+ [periplasm]
   Genes: phoE [b0241] or ompF [b0929] or ompN [b1377] or ompC [b2215]

98. Formate transport via diffusion (extracellular to periplasm)
   Formate [extracellular space] <=> Formate [periplasm]
   Genes: phoE [b0241] or ompF [b0929] or ompN [b1377] or ompC [b2215]

99. Fructoselysine transporter via diffusion (extracellular)
   Fructoselysine [extracellular space] <=> Fructoselysine [periplasm]
   Genes: phoE [b0241] or ompF [b0929] or ompN [b1377] or ompC [b2215]

100. D-fructuronate transport via diffusion (extracellular)
   D-Fructuronate [extracellular space] <=> D-Fructuronate [periplasm]
   Genes: phoE [b0241] or ompF [b0929] or ompN [b1377] or ompC [b2215]

101. D-fructose transport via diffusion (extracellular to periplasm)
   D-Fructose [extracellular space] <=> D-Fructose [periplasm]
   Genes: phoE [b0241] or ompF [b0929] or ompN [b1377] or ompC [b2215]

102. L-fucose transport via diffusion (extracellular to periplasm)
   L-Fucose [extracellular space] <=> L-Fucose [periplasm]
   Genes: phoE [b0241] or ompF [b0929] or ompN [b1377] or ompC [b2215]

103. Fumarate transport via diffusion (extracellular to periplasm)
   Fumarate [extracellular space] <=> Fumarate [periplasm]
   Genes: phoE [b0241] or ompF [b0929] or ompN [b1377] or ompC [b2215]

104. Fusidic acid transport via diffusion (extracellular to periplasm)
   Fusidic acid [extracellular space] <=> Fusidic acid [periplasm]
   Genes: ompN [b1377] or ompC [b2215] or ompF [b0929] or phoE [b0241]

105. D-glucose 1-phosphate transport via diffusion
   D-Glucose 1-phosphate [extracellular space] <=> D-Glucose 1-phosphate [periplasm]
   Genes: phoE [b0241] or ompF [b0929] or ompN [b1377] or ompC [b2215]

106. Glycero-3-phosphocholine transport via diffusion (extracellular to periplasm)
   Sn-Glycero-3-phosphocholine [extracellular space] <=> Sn-Glycero-3-phosphocholine [periplasm]
   Genes: phoE [b0241] or ompF [b0929] or ompN [b1377] or ompC [b2215]

107. Glycero-3-phosphoethanolamine transport via diffusion (extracellular to periplasm)
   Sn-Glycero-3-phosphoethanolamine [extracellular space] <=> Sn-Glycero-3-phosphoethanolamine [periplasm]
   Genes: ompF [b0929] or ompN [b1377] or ompC [b2215] or phoE [b0241]

108. Glycerophoglycerol transport via diffusion (extracellular to periplasm)
   Glycerophosphoglycerol [extracellular space] <=> Glycerophosphoglycerol [periplasm]
   Genes: phoE [b0241] or ompF [b0929] or ompN [b1377] or ompC [b2215]

109. Glycero-3-phospho-1-inositol transport via diffusion (extracellular to periplasm)
   Sn-Glycero-3-phospho-1-inositol [extracellular space] <=> Sn-Glycero-3-phospho-1-inositol [periplasm]
   Genes: phoE [b0241] or ompF [b0929] or ompN [b1377] or ompC [b2215]

110. Glycerophosphserine transport via diffusion (extracellular to periplasm)
   Glycerophosphoserine [extracellular space] <=> Glycerophosphoserine [periplasm]
   Genes: phoE [b0241] or ompF [b0929] or ompN [b1377] or ompC [b2215]

111. Glucose 6-phosphate transport via diffusion (extracellular to periplasm)
   D-Glucose 6-phosphate [extracellular space] <=> D-Glucose 6-phosphate [periplasm]
   Genes: phoE [b0241] or ompF [b0929] or ompN [b1377] or ompC [b2215]

112. D-galactose 1-phosphate transport via diffusion (extracellular to periplasm)
   Alpha-D-Galactose 1-phosphate [extracellular space] <=> Alpha-D-Galactose 1-phosphate [periplasm]
   Genes: phoE [b0241] or ompF [b0929] or ompN [b1377] or ompC [b2215]

113. Beta D-galactose transport via diffusion (extracellular to periplasm)
   Beta D-Galactose [extracellular space] <=> Beta D-Galactose [periplasm]
   Genes: phoE [b0241] or ompF [b0929] or ompN [b1377] or ompC [b2215]

114. L-galactonate transport via diffusion (extracellular to periplasm)
   L-Galactonate [extracellular space] <=> L-Galactonate [periplasm]
   Genes: ompC [b2215] or ompN [b1377] or ompF [b0929] or phoE [b0241]

115. D-galactonate transport via diffusion (extracellular to periplasm)
   D-Galactonate [extracellular space] <=> D-Galactonate [periplasm]
   Genes: phoE [b0241] or ompF [b0929] or ompN [b1377] or ompC [b2215]

116. D-galactarte transport via diffusion (extracellular to periplasm)
   D-Galactarate [extracellular space] <=> D-Galactarate [periplasm]
   Genes: phoE [b0241] or ompF [b0929] or ompN [b1377] or ompC [b2215]

117. Galactitol transport via diffusion (extracellular to periplasm)
   Galactitol [extracellular space] <=> Galactitol [periplasm]
   Genes: phoE [b0241] or ompF [b0929] or ompN [b1377] or ompC [b2215]

118. D-galacturonate transport via diffusion (extracellular to periplasm)
   D-Galacturonate [extracellular space] <=> D-Galacturonate [periplasm]
   Genes: phoE [b0241] or ompF [b0929] or ompN [b1377] or ompC [b2215]

119. D-galactose transport via diffusion (extracellular to periplasm)
   D-Galactose [extracellular space] <=> D-Galactose [periplasm]
   Genes: phoE [b0241] or ompF [b0929] or ompN [b1377] or ompC [b2215]

120. D-glucosamine 6-phosphate transport via diffusion (extracellular to periplasm)
   D-Glucosamine 6-phosphate [extracellular space] <=> D-Glucosamine 6-phosphate [periplasm]
   Genes: phoE [b0241] or ompF [b0929] or ompN [b1377] or ompC [b2215]

121. D-glucosamine transport via diffusion (extracellular to periplasm)
   D-Glucosamine [extracellular space] <=> D-Glucosamine [periplasm]
   Genes: phoE [b0241] or ompF [b0929] or ompN [b1377] or ompC [b2215]

122. Gamma-butyrobetaine transport via diffusion (extracellular to periplasm)
   Gamma-butyrobetaine [extracellular space] <=> Gamma-butyrobetaine [periplasm]
   Genes: phoE [b0241] or ompF [b0929] or ompN [b1377] or ompC [b2215]

123. GDP transport via diffusion (extracellular to periplasm)
   GDP [extracellular space] <=> GDP [periplasm]
   Genes: ompN [b1377] or ompC [b2215] or ompF [b0929] or phoE [b0241]

124. D-gluconate transport via diffusion (extracellular to periplasm)
   D-Gluconate [extracellular space] <=> D-Gluconate [periplasm]
   Genes: phoE [b0241] or ompF [b0929] or ompN [b1377] or ompC [b2215]

125. D-glucarate transport via diffusion (extracellular to periplasm)
   D-Glucarate [extracellular space] <=> D-Glucarate [periplasm]
   Genes: phoE [b0241] or ompF [b0929] or ompN [b1377] or ompC [b2215]

126. D-glucuronate 1-phosphate transport via diffusion (extracellular to periplasm)
   D-Glucuronate 1-phosphate [extracellular space] <=> D-Glucuronate 1-phosphate [periplasm]
   Genes: phoE [b0241] or ompF [b0929] or ompN [b1377] or ompC [b2215]

127. D-glucuronat transport via diffusion (extracellular to periplasm)
   D-Glucuronate [extracellular space] <=> D-Glucuronate [periplasm]
   Genes: phoE [b0241] or ompF [b0929] or ompN [b1377] or ompC [b2215]

128. Glucose transport via diffusion (extracellular to periplasm)
   D-Glucose [extracellular space] <=> D-Glucose [periplasm]
   Genes: phoE [b0241] or ompF [b0929] or ompN [b1377] or ompC [b2215]

129. L-glutamine transport via diffusion (extracellular to periplasm)
   L-Glutamine [extracellular space] <=> L-Glutamine [periplasm]
   Genes: phoE [b0241] or ompF [b0929] or ompN [b1377] or ompC [b2215]

130. L-glutamate transport via diffusion (extracellular to periplasm)
   L-Glutamate [extracellular space] <=> L-Glutamate [periplasm]
   Genes: phoE [b0241] or ompF [b0929] or ompN [b1377] or ompC [b2215]

131. Glyceraldehyde transport via diffusion (extracellular to periplasm)
   D-Glyceraldehyde [extracellular space] <=> D-Glyceraldehyde [periplasm]
   Genes: phoE [b0241] or ompF [b0929] or ompN [b1377] or ompC [b2215]

132. Glycine betaine transport via diffusion (extracellular to periplasm)
   Glycine betaine [extracellular space] <=> Glycine betaine [periplasm]
   Genes: phoE [b0241] or ompF [b0929] or ompN [b1377] or ompC [b2215]

133. Glycerol-2-phosphate transport via diffusion (extracellular to periplasm)
   Glycerol 2-phosphate [extracellular space] <=> Glycerol 2-phosphate [periplasm]
   Genes: ompC [b2215] or phoE [b0241] or ompF [b0929] or ompN [b1377]

Subsystem: Transport, Outer Membrane Porin